One subsystem of modelKMX_BGL (edkerk/pcSecYeastSpecies), a genome-scale metabolic model of an organism or community that the file does not name: 21465 reactions and 269 genes (part 66 of 97).
The model file names no subsystems; reactions are grouped by the subsystem or pathway that their identifiers have in BiGG, VMH, KEGG or MetaCyc, so a group may be only a fragment of its pathway.

13628. KLMA_80074_export sp to cytosol
   KLMA_80074_sp [endoplasmic reticulum] => KLMA 80074 sp [cytoplasm]

13629. KLMA_80074_M9_Survaliancecplx formation of misfoled protein_Yos9p_Hrd1p_Hrd3p
   8 Ubiquitin for Transfer [cytoplasm] + KLMA_80074_M9_misf_G5 [endoplasmic reticulum] => 8 Ubiquitin [cytoplasm] + KLMA 80074 M9 misf G6 [cytoplasm]

13630. KLMA 80074 M9 ERAD sec Dsk2p Rad23p Png1p Uba1p complex
   KLMA 80074 M9 misf G6 [cytoplasm] => 6 N-acetyl-alpha-D-glucosamine 1-phosphate [cytoplasm] + 21 D-mannose [endoplasmic reticulum] + KLMA 80074 misfolding [cytoplasm]

13631. KLMA 80074 M8 GNG G4 mature LDSV Arf1p Sec3p Sec5p Sec6p Sec8p Sec10p Sec15p Exo70p Exo84p Sec4p Chc1p Clc1p
   H2O [cytoplasm] + GTP [cytoplasm] + KLMA 80074 M8 GNG G4 mature[Golgi] [Golgi] => H+ [cytoplasm] + phosphate [cytoplasm] + GDP [cytoplasm] + KLMA_80074_folding [cell envelope]

13632. r_1310_9_fwd_complex_formation
   KLMA_80074_folding [cell envelope] => r 1310 9 fwd complex [cytoplasm]

13633. r_1310_9_rvs_complex_formation
   KLMA_80074_folding [cell envelope] => r 1310 9 rvs complex [cytoplasm]

13634. r_1360_9_fwd_complex_formation
   KLMA_80074_folding [cell envelope] => r 1360 9 fwd complex [cytoplasm]

13635. r_1360_9_rvs_complex_formation
   KLMA_80074_folding [cell envelope] => r 1360 9 rvs complex [cytoplasm]

13636. r_1478_21_fwd_complex_formation
   KLMA_80074_folding [cell envelope] => r 1478 21 fwd complex [cytoplasm]

13637. r_1478_21_rvs_complex_formation
   KLMA_80074_folding [cell envelope] => r 1478 21 rvs complex [cytoplasm]

13638. KLMA_80101_Post_translation_PSTA_sec_BIP_NEFS_complex
   14 ATP [cytoplasm] + 14 H2O [cytoplasm] + KLMA 80101 translocate 3 [cytoplasm] => 14 H+ [cytoplasm] + 14 ADP [cytoplasm] + 14 phosphate [cytoplasm] + KLMA_80101 [endoplasmic reticulum]

13639. KLMA_80101_Survaliancecplx formation of misfoled protein_Yos9p_Hrd1p_Hrd3p
   8 Ubiquitin for Transfer [cytoplasm] + KLMA_80101_misf_G5 [endoplasmic reticulum] => 8 Ubiquitin [cytoplasm] + KLMA 80101 misf G6 [cytoplasm]

13640. KLMA 80101 mature LDSV Arf1p Sec3p Sec5p Sec6p Sec8p Sec10p Sec15p Exo70p Exo84p Sec4p Chc1p Clc1p
   H2O [cytoplasm] + GTP [cytoplasm] + KLMA 80101 mature[Golgi] [Golgi] => H+ [cytoplasm] + phosphate [cytoplasm] + GDP [cytoplasm] + KLMA_80101_folding [cell envelope]

13641. r_1321_25_fwd_complex_formation
   KLMA_80101_folding [cell envelope] => r 1321 25 fwd complex [cytoplasm]

13642. r_1321_25_rvs_complex_formation
   KLMA_80101_folding [cell envelope] => r 1321 25 rvs complex [cytoplasm]

13643. r_1323_25_fwd_complex_formation
   KLMA_80101_folding [cell envelope] => r 1323 25 fwd complex [cytoplasm]

13644. r_1323_25_rvs_complex_formation
   KLMA_80101_folding [cell envelope] => r 1323 25 rvs complex [cytoplasm]

13645. r_1324_25_fwd_complex_formation
   KLMA_80101_folding [cell envelope] => r 1324 25 fwd complex [cytoplasm]

13646. r_1324_25_rvs_complex_formation
   KLMA_80101_folding [cell envelope] => r 1324 25 rvs complex [cytoplasm]

13647. r_1326_15_fwd_complex_formation
   KLMA_80101_folding [cell envelope] => r 1326 15 fwd complex [cytoplasm]

13648. r_1326_15_rvs_complex_formation
   KLMA_80101_folding [cell envelope] => r 1326 15 rvs complex [cytoplasm]

13649. r_1331_25_fwd_complex_formation
   KLMA_80101_folding [cell envelope] => r 1331 25 fwd complex [cytoplasm]

13650. r_1331_25_rvs_complex_formation
   KLMA_80101_folding [cell envelope] => r 1331 25 rvs complex [cytoplasm]

13651. r_1334_25_fwd_complex_formation
   KLMA_80101_folding [cell envelope] => r 1334 25 fwd complex [cytoplasm]

13652. r_1334_25_rvs_complex_formation
   KLMA_80101_folding [cell envelope] => r 1334 25 rvs complex [cytoplasm]

13653. r_1335_25_fwd_complex_formation
   KLMA_80101_folding [cell envelope] => r 1335 25 fwd complex [cytoplasm]

13654. r_1335_25_rvs_complex_formation
   KLMA_80101_folding [cell envelope] => r 1335 25 rvs complex [cytoplasm]

13655. r_1336_25_fwd_complex_formation
   KLMA_80101_folding [cell envelope] => r 1336 25 fwd complex [cytoplasm]

13656. r_1336_25_rvs_complex_formation
   KLMA_80101_folding [cell envelope] => r 1336 25 rvs complex [cytoplasm]

13657. r_1337_25_fwd_complex_formation
   KLMA_80101_folding [cell envelope] => r 1337 25 fwd complex [cytoplasm]

13658. r_1337_25_rvs_complex_formation
   KLMA_80101_folding [cell envelope] => r 1337 25 rvs complex [cytoplasm]

13659. r_1338_25_fwd_complex_formation
   KLMA_80101_folding [cell envelope] => r 1338 25 fwd complex [cytoplasm]

13660. r_1338_25_rvs_complex_formation
   KLMA_80101_folding [cell envelope] => r 1338 25 rvs complex [cytoplasm]

13661. r_1339_25_fwd_complex_formation
   KLMA_80101_folding [cell envelope] => r 1339 25 fwd complex [cytoplasm]

13662. r_1339_25_rvs_complex_formation
   KLMA_80101_folding [cell envelope] => r 1339 25 rvs complex [cytoplasm]

13663. r_1343_25_fwd_complex_formation
   KLMA_80101_folding [cell envelope] => r 1343 25 fwd complex [cytoplasm]

13664. r_1343_25_rvs_complex_formation
   KLMA_80101_folding [cell envelope] => r 1343 25 rvs complex [cytoplasm]

13665. r_1344_25_fwd_complex_formation
   KLMA_80101_folding [cell envelope] => r 1344 25 fwd complex [cytoplasm]

13666. r_1344_25_rvs_complex_formation
   KLMA_80101_folding [cell envelope] => r 1344 25 rvs complex [cytoplasm]

13667. r_1350_25_fwd_complex_formation
   KLMA_80101_folding [cell envelope] => r 1350 25 fwd complex [cytoplasm]

13668. r_1350_25_rvs_complex_formation
   KLMA_80101_folding [cell envelope] => r 1350 25 rvs complex [cytoplasm]

13669. r_1355_25_fwd_complex_formation
   KLMA_80101_folding [cell envelope] => r 1355 25 fwd complex [cytoplasm]

13670. r_1355_25_rvs_complex_formation
   KLMA_80101_folding [cell envelope] => r 1355 25 rvs complex [cytoplasm]

13671. r_1380_23_fwd_complex_formation
   KLMA_80101_folding [cell envelope] => r 1380 23 fwd complex [cytoplasm]

13672. r_1380_23_rvs_complex_formation
   KLMA_80101_folding [cell envelope] => r 1380 23 rvs complex [cytoplasm]

13673. r_1381_23_fwd_complex_formation
   KLMA_80101_folding [cell envelope] => r 1381 23 fwd complex [cytoplasm]

13674. r_1381_23_rvs_complex_formation
   KLMA_80101_folding [cell envelope] => r 1381 23 rvs complex [cytoplasm]

13675. r_1382_26_fwd_complex_formation
   KLMA_80101_folding [cell envelope] => r 1382 26 fwd complex [cytoplasm]

13676. r_1382_26_rvs_complex_formation
   KLMA_80101_folding [cell envelope] => r 1382 26 rvs complex [cytoplasm]

13677. r_1390_25_fwd_complex_formation
   KLMA_80101_folding [cell envelope] => r 1390 25 fwd complex [cytoplasm]

13678. r_1390_25_rvs_complex_formation
   KLMA_80101_folding [cell envelope] => r 1390 25 rvs complex [cytoplasm]

13679. r_1392_16_fwd_complex_formation
   KLMA_80101_folding [cell envelope] => r 1392 16 fwd complex [cytoplasm]

13680. r_1392_16_rvs_complex_formation
   KLMA_80101_folding [cell envelope] => r 1392 16 rvs complex [cytoplasm]

13681. r_1395_15_fwd_complex_formation
   KLMA_80101_folding [cell envelope] => r 1395 15 fwd complex [cytoplasm]

13682. r_1395_15_rvs_complex_formation
   KLMA_80101_folding [cell envelope] => r 1395 15 rvs complex [cytoplasm]

13683. r_1398_25_fwd_complex_formation
   KLMA_80101_folding [cell envelope] => r 1398 25 fwd complex [cytoplasm]

13684. r_1398_25_rvs_complex_formation
   KLMA_80101_folding [cell envelope] => r 1398 25 rvs complex [cytoplasm]

13685. r_1562_27_fwd_complex_formation
   KLMA_80101_folding [cell envelope] => r 1562 27 fwd complex [cytoplasm]

13686. r_1562_27_rvs_complex_formation
   KLMA_80101_folding [cell envelope] => r 1562 27 rvs complex [cytoplasm]

13687. r_1568_27_fwd_complex_formation
   KLMA_80101_folding [cell envelope] => r 1568 27 fwd complex [cytoplasm]

13688. r_1568_27_rvs_complex_formation
   KLMA_80101_folding [cell envelope] => r 1568 27 rvs complex [cytoplasm]

13689. r_1569_27_fwd_complex_formation
   KLMA_80101_folding [cell envelope] => r 1569 27 fwd complex [cytoplasm]

13690. r_1569_27_rvs_complex_formation
   KLMA_80101_folding [cell envelope] => r 1569 27 rvs complex [cytoplasm]

13691. KLMA_80106 Signal peptidase
   H2O [cytoplasm] + KLMA 80106 translocate 3 [cytoplasm] => KLMA_80106 [endoplasmic reticulum] + KLMA_80106_sp [endoplasmic reticulum]

13692. KLMA_80106_ERNG_NG_OSTC_complex ER N-glycosylation
   2 Glucose(3)Mannose(9)GlucoseNAc(2)-PP-dolichol [endoplasmic reticulum] + KLMA_80106 [endoplasmic reticulum] => 2 dolichyl phosphate[endoplasmic reticulum] + KLMA_80106_G3M9 [endoplasmic reticulum]

13693. KLMA_80106_export sp to cytosol
   KLMA_80106_sp [endoplasmic reticulum] => KLMA 80106 sp [cytoplasm]

13694. KLMA_80106_M9_Survaliancecplx formation of misfoled protein_Yos9p_Hrd1p_Hrd3p
   8 Ubiquitin for Transfer [cytoplasm] + KLMA_80106_M9_misf_G5 [endoplasmic reticulum] => 8 Ubiquitin [cytoplasm] + KLMA 80106 M9 misf G6 [cytoplasm]

13695. KLMA 80106 M9 ERAD sec Dsk2p Rad23p Png1p Uba1p complex
   KLMA 80106 M9 misf G6 [cytoplasm] => 4 N-acetyl-alpha-D-glucosamine 1-phosphate [cytoplasm] + 14 D-mannose [endoplasmic reticulum] + KLMA 80106 misfolding [cytoplasm]

13696. KLMA 80106 M8 GNG G4 mature LDSV Arf1p Sec3p Sec5p Sec6p Sec8p Sec10p Sec15p Exo70p Exo84p Sec4p Chc1p Clc1p
   H2O [cytoplasm] + GTP [cytoplasm] + KLMA 80106 M8 GNG G4 mature[Golgi] [Golgi] => H+ [cytoplasm] + phosphate [cytoplasm] + GDP [cytoplasm] + KLMA_80106_folding [cell envelope]

13697. r_1405_3_fwd_complex_formation
   KLMA_80106_folding [cell envelope] => r 1405 3 fwd complex [cytoplasm]

13698. r_1405_3_rvs_complex_formation
   KLMA_80106_folding [cell envelope] => r 1405 3 rvs complex [cytoplasm]

13699. r_1407_3_fwd_complex_formation
   KLMA_80106_folding [cell envelope] => r 1407 3 fwd complex [cytoplasm]

13700. r_1407_3_rvs_complex_formation
   KLMA_80106_folding [cell envelope] => r 1407 3 rvs complex [cytoplasm]

13701. r_1409_3_fwd_complex_formation
   KLMA_80106_folding [cell envelope] => r 1409 3 fwd complex [cytoplasm]

13702. r_1409_3_rvs_complex_formation
   KLMA_80106_folding [cell envelope] => r 1409 3 rvs complex [cytoplasm]

13703. r_1418_4_fwd_complex_formation
   KLMA_80106_folding [cell envelope] => r 1418 4 fwd complex [cytoplasm]

13704. r_1418_4_rvs_complex_formation
   KLMA_80106_folding [cell envelope] => r 1418 4 rvs complex [cytoplasm]

13705. r_1419_3_fwd_complex_formation
   KLMA_80106_folding [cell envelope] => r 1419 3 fwd complex [cytoplasm]

13706. r_1419_3_rvs_complex_formation
   KLMA_80106_folding [cell envelope] => r 1419 3 rvs complex [cytoplasm]

13707. r_1424_4_fwd_complex_formation
   KLMA_80106_folding [cell envelope] => r 1424 4 fwd complex [cytoplasm]

13708. r_1424_4_rvs_complex_formation
   KLMA_80106_folding [cell envelope] => r 1424 4 rvs complex [cytoplasm]

13709. r_1425_11_fwd_complex_formation
   KLMA_80106_folding [cell envelope] => r 1425 11 fwd complex [cytoplasm]

13710. r_1425_11_rvs_complex_formation
   KLMA_80106_folding [cell envelope] => r 1425 11 rvs complex [cytoplasm]

13711. r_1430_3_fwd_complex_formation
   KLMA_80106_folding [cell envelope] => r 1430 3 fwd complex [cytoplasm]

13712. r_1430_3_rvs_complex_formation
   KLMA_80106_folding [cell envelope] => r 1430 3 rvs complex [cytoplasm]

13713. r_1431_3_fwd_complex_formation
   KLMA_80106_folding [cell envelope] => r 1431 3 fwd complex [cytoplasm]

13714. r_1431_3_rvs_complex_formation
   KLMA_80106_folding [cell envelope] => r 1431 3 rvs complex [cytoplasm]

13715. r_1442_3_fwd_complex_formation
   KLMA_80106_folding [cell envelope] => r 1442 3 fwd complex [cytoplasm]

13716. r_1442_3_rvs_complex_formation
   KLMA_80106_folding [cell envelope] => r 1442 3 rvs complex [cytoplasm]

13717. r_1448_2_fwd_complex_formation
   KLMA_80106_folding [cell envelope] => r 1448 2 fwd complex [cytoplasm]

13718. r_1448_2_rvs_complex_formation
   KLMA_80106_folding [cell envelope] => r 1448 2 rvs complex [cytoplasm]

13719. r_1449_2_fwd_complex_formation
   KLMA_80106_folding [cell envelope] => r 1449 2 fwd complex [cytoplasm]

13720. r_1449_2_rvs_complex_formation
   KLMA_80106_folding [cell envelope] => r 1449 2 rvs complex [cytoplasm]

13721. r_1457_10_fwd_complex_formation
   KLMA_80106_folding [cell envelope] => r 1457 10 fwd complex [cytoplasm]

13722. r_1457_10_rvs_complex_formation
   KLMA_80106_folding [cell envelope] => r 1457 10 rvs complex [cytoplasm]

13723. r_1480_3_fwd_complex_formation
   KLMA_80106_folding [cell envelope] => r 1480 3 fwd complex [cytoplasm]

13724. r_1480_3_rvs_complex_formation
   KLMA_80106_folding [cell envelope] => r 1480 3 rvs complex [cytoplasm]

13725. r_1495_3_fwd_complex_formation
   KLMA_80106_folding [cell envelope] => r 1495 3 fwd complex [cytoplasm]

13726. r_1495_3_rvs_complex_formation
   KLMA_80106_folding [cell envelope] => r 1495 3 rvs complex [cytoplasm]

13727. r_1496_3_fwd_complex_formation
   KLMA_80106_folding [cell envelope] => r 1496 3 fwd complex [cytoplasm]

13728. r_1496_3_rvs_complex_formation
   KLMA_80106_folding [cell envelope] => r 1496 3 rvs complex [cytoplasm]

13729. KLMA_80122 Signal peptidase
   H2O [cytoplasm] + KLMA 80122 translocate 3 [cytoplasm] => KLMA_80122 [endoplasmic reticulum] + KLMA_80122_sp [endoplasmic reticulum]

13730. KLMA_80122_export sp to cytosol
   KLMA_80122_sp [endoplasmic reticulum] => KLMA 80122 sp [cytoplasm]

13731. KLMA_80122_GPI_G6_OG_M1_M9_Survaliancecplx formation of misfoled protein_Yos9p_Hrd1p_Hrd3p
   8 Ubiquitin for Transfer [cytoplasm] + KLMA_80122_GPI_G6_OG_M1_M9_misf_G5 [endoplasmic reticulum] => 8 Ubiquitin [cytoplasm] + KLMA 80122 GPI G6 OG M1 M9 misf G6 [cytoplasm]

13732. KLMA 80122 GPI G6 OG M1 M9 ERAD sec Dsk2p Rad23p Png1p Uba1p complex
   KLMA 80122 GPI G6 OG M1 M9 misf G6 [cytoplasm] => 2 N-acetyl-alpha-D-glucosamine 1-phosphate [cytoplasm] + 8 D-mannose [endoplasmic reticulum] + KLMA 80122 misfolding [cytoplasm]

13733. KLMA_80122_GPI_G6_OG_M1_M8_GNG_G4_GOG_G2_mature_Direct vacuol transit pathway_Apl6p_Aps3p_Apm3p_Apl5p_Vam3p_Clc1p_Chc1p_Arf1p_Swa2p_Vps1p
   4 H2O [cytoplasm] + 4 GTP [cytoplasm] + KLMA 80122 GPI G6 OG M1 M8 GNG G4 GOG G2 mature[Golgi] [Golgi] => 4 H+ [cytoplasm] + 4 phosphate [cytoplasm] + 4 GDP [cytoplasm] + KLMA_80122_folding [vacuolar membrane]

13734. r_1318_7_complex_formation
   KLMA_80122_folding [vacuolar membrane] => r 1318 7 complex [cytoplasm]

13735. r_1319_7_fwd_complex_formation
   KLMA_80122_folding [vacuolar membrane] => r 1319 7 fwd complex [cytoplasm]

13736. r_1319_7_rvs_complex_formation
   KLMA_80122_folding [vacuolar membrane] => r 1319 7 rvs complex [cytoplasm]

13737. r_1327_7_complex_formation
   KLMA_80122_folding [vacuolar membrane] => r 1327 7 complex [cytoplasm]

13738. r_1330_7_complex_formation
   KLMA_80122_folding [vacuolar membrane] => r 1330 7 complex [cytoplasm]

13739. r_1342_7_complex_formation
   KLMA_80122_folding [vacuolar membrane] => r 1342 7 complex [cytoplasm]

13740. r_1354_7_complex_formation
   KLMA_80122_folding [vacuolar membrane] => r 1354 7 complex [cytoplasm]

13741. r_1356_5_complex_formation
   KLMA_80122_folding [vacuolar membrane] => r 1356 5 complex [cytoplasm]

13742. r_1357_8_complex_formation
   KLMA_80122_folding [vacuolar membrane] => r 1357 8 complex [cytoplasm]

13743. r_1358_3_complex_formation
   KLMA_80122_folding [vacuolar membrane] => r 1358 3 complex [cytoplasm]

13744. r_1361_7_complex_formation
   KLMA_80122_folding [vacuolar membrane] => r 1361 7 complex [cytoplasm]

13745. r_1362_5_complex_formation
   KLMA_80122_folding [vacuolar membrane] => r 1362 5 complex [cytoplasm]

13746. r_1363_8_complex_formation
   KLMA_80122_folding [vacuolar membrane] => r 1363 8 complex [cytoplasm]

13747. r_1364_7_complex_formation
   KLMA_80122_folding [vacuolar membrane] => r 1364 7 complex [cytoplasm]

13748. r_1365_7_complex_formation
   KLMA_80122_folding [vacuolar membrane] => r 1365 7 complex [cytoplasm]

13749. r_1367_8_complex_formation
   KLMA_80122_folding [vacuolar membrane] => r 1367 8 complex [cytoplasm]

13750. r_1368_5_complex_formation
   KLMA_80122_folding [vacuolar membrane] => r 1368 5 complex [cytoplasm]

13751. r_1369_7_complex_formation
   KLMA_80122_folding [vacuolar membrane] => r 1369 7 complex [cytoplasm]

13752. r_1371_7_complex_formation
   KLMA_80122_folding [vacuolar membrane] => r 1371 7 complex [cytoplasm]

13753. r_1373_7_complex_formation
   KLMA_80122_folding [vacuolar membrane] => r 1373 7 complex [cytoplasm]

13754. r_1374_7_complex_formation
   KLMA_80122_folding [vacuolar membrane] => r 1374 7 complex [cytoplasm]

13755. r_1375_7_complex_formation
   KLMA_80122_folding [vacuolar membrane] => r 1375 7 complex [cytoplasm]

13756. r_1376_7_complex_formation
   KLMA_80122_folding [vacuolar membrane] => r 1376 7 complex [cytoplasm]

13757. r_1377_8_complex_formation
   KLMA_80122_folding [vacuolar membrane] => r 1377 8 complex [cytoplasm]

13758. r_1378_8_complex_formation
   KLMA_80122_folding [vacuolar membrane] => r 1378 8 complex [cytoplasm]

13759. r_1379_7_complex_formation
   KLMA_80122_folding [vacuolar membrane] => r 1379 7 complex [cytoplasm]

13760. r_1401_7_complex_formation
   KLMA_80122_folding [vacuolar membrane] => r 1401 7 complex [cytoplasm]

13761. r_1402_7_complex_formation
   KLMA_80122_folding [vacuolar membrane] => r 1402 7 complex [cytoplasm]

13762. r_1403_7_complex_formation
   KLMA_80122_folding [vacuolar membrane] => r 1403 7 complex [cytoplasm]

13763. r_1559_7_complex_formation
   KLMA_80122_folding [vacuolar membrane] => r 1559 7 complex [cytoplasm]

13764. r_1560_7_complex_formation
   KLMA_80122_folding [vacuolar membrane] => r 1560 7 complex [cytoplasm]

13765. KLMA_80123 Signal peptidase
   H2O [cytoplasm] + KLMA 80123 translocate 3 [cytoplasm] => KLMA_80123 [endoplasmic reticulum] + KLMA_80123_sp [endoplasmic reticulum]

13766. KLMA_80123_ERNG_NG_OSTC_complex ER N-glycosylation
   Glucose(3)Mannose(9)GlucoseNAc(2)-PP-dolichol [endoplasmic reticulum] + KLMA_80123 [endoplasmic reticulum] => dolichyl phosphate[endoplasmic reticulum] + KLMA_80123_G3M9 [endoplasmic reticulum]

13767. KLMA_80123_export sp to cytosol
   KLMA_80123_sp [endoplasmic reticulum] => KLMA 80123 sp [cytoplasm]

13768. KLMA_80123_M9_Survaliancecplx formation of misfoled protein_Yos9p_Hrd1p_Hrd3p
   8 Ubiquitin for Transfer [cytoplasm] + KLMA_80123_M9_misf_G5 [endoplasmic reticulum] => 8 Ubiquitin [cytoplasm] + KLMA 80123 M9 misf G6 [cytoplasm]

13769. KLMA 80123 M9 ERAD sec Dsk2p Rad23p Png1p Uba1p complex
   KLMA 80123 M9 misf G6 [cytoplasm] => 2 N-acetyl-alpha-D-glucosamine 1-phosphate [cytoplasm] + 7 D-mannose [endoplasmic reticulum] + KLMA 80123 misfolding [cytoplasm]

13770. KLMA 80123 M8 GNG G4 mature LDSV Arf1p Sec3p Sec5p Sec6p Sec8p Sec10p Sec15p Exo70p Exo84p Sec4p Chc1p Clc1p
   H2O [cytoplasm] + GTP [cytoplasm] + KLMA 80123 M8 GNG G4 mature[Golgi] [Golgi] => H+ [cytoplasm] + phosphate [cytoplasm] + GDP [cytoplasm] + KLMA_80123_folding [cell envelope]

13771. r_0402_2_complex_formation
   KLMA_80123_folding [cell envelope] => r 0402 2 complex [cytoplasm]

13772. Importing KLMA_80130 into m
   KLMA 80130 peptide [cytoplasm] => KLMA 80130 peptide [mitochondrion]

13773. export KLMA_80130 subunit from m
   KLMA 80130 subunit [mitochondrion] => KLMA 80130 subunit [cytoplasm]

13774. Importing KLMA_80139 into m
   KLMA 80139 peptide [cytoplasm] => KLMA 80139 peptide [mitochondrion]

13775. export KLMA_80139 subunit from m
   KLMA 80139 subunit [mitochondrion] => KLMA 80139 subunit [cytoplasm]

13776. KLMA_80151 Signal peptidase
   H2O [cytoplasm] + KLMA 80151 translocate 3 [cytoplasm] => KLMA_80151 [endoplasmic reticulum] + KLMA_80151_sp [endoplasmic reticulum]

13777. KLMA_80151_ERNG_NG_OSTC_complex ER N-glycosylation
   3 Glucose(3)Mannose(9)GlucoseNAc(2)-PP-dolichol [endoplasmic reticulum] + KLMA_80151 [endoplasmic reticulum] => 3 dolichyl phosphate[endoplasmic reticulum] + KLMA_80151_G3M9 [endoplasmic reticulum]

13778. KLMA_80151_export sp to cytosol
   KLMA_80151_sp [endoplasmic reticulum] => KLMA 80151 sp [cytoplasm]

13779. KLMA_80151_M9_Survaliancecplx formation of misfoled protein_Yos9p_Hrd1p_Hrd3p
   8 Ubiquitin for Transfer [cytoplasm] + KLMA_80151_M9_misf_G5 [endoplasmic reticulum] => 8 Ubiquitin [cytoplasm] + KLMA 80151 M9 misf G6 [cytoplasm]

13780. KLMA 80151 M9 ERAD sec Dsk2p Rad23p Png1p Uba1p complex
   KLMA 80151 M9 misf G6 [cytoplasm] => 6 N-acetyl-alpha-D-glucosamine 1-phosphate [cytoplasm] + 21 D-mannose [endoplasmic reticulum] + KLMA 80151 misfolding [cytoplasm]

13781. KLMA 80151 M8 GNG G4 mature GLER COPI formation Arf1p Gea1p Gea2p Rer1p Erd2p Cop1p Sec26p Sec27p Sec21p Ret2p Sec28p Ret3p
   2 H2O [cytoplasm] + 2 GTP [cytoplasm] + KLMA 80151 M8 GNG G4 mature[Golgi] [Golgi] => 2 H+ [cytoplasm] + 2 phosphate [cytoplasm] + 2 GDP [cytoplasm] + KLMA 80151 M8 GNG G4 mature COPI G1 [cytoplasm]

13782. KLMA 80151 M8 GNG G4 mature GLER COPI uncoating and fission Rer1p Ret2p Cop1p Sec27p Sec21p Bet1p
   KLMA 80151 M8 GNG G4 mature COPI G1 [cytoplasm] => KLMA_80151_mature [endoplasmic reticulum]

13783. KLMA_80151_M8_GNG_G4_mature_GLER3_final demand
   KLMA_80151_mature [endoplasmic reticulum] => KLMA_80151_folding [endoplasmic reticulum membrane]

13784. r_0883_fwd_complex_formation
   KLMA_80151_folding [endoplasmic reticulum membrane] => r 0883 fwd complex [cytoplasm]

13785. r_0883_rvs_complex_formation
   KLMA_80151_folding [endoplasmic reticulum membrane] => r 0883 rvs complex [cytoplasm]

13786. r_0884_fwd_complex_formation
   KLMA_80151_folding [endoplasmic reticulum membrane] => r 0884 fwd complex [cytoplasm]

13787. r_0884_rvs_complex_formation
   KLMA_80151_folding [endoplasmic reticulum membrane] => r 0884 rvs complex [cytoplasm]

13788. Importing KLMA_80159 into m
   KLMA 80159 peptide [cytoplasm] => KLMA 80159 peptide [mitochondrion]

13789. export KLMA_80159 subunit from m
   KLMA 80159 subunit [mitochondrion] => KLMA 80159 subunit [cytoplasm]

13790. KLMA_80174_Post_translation_PSTA_sec_BIP_NEFS_complex
   14 ATP [cytoplasm] + 14 H2O [cytoplasm] + KLMA 80174 translocate 3 [cytoplasm] => 14 H+ [cytoplasm] + 14 ADP [cytoplasm] + 14 phosphate [cytoplasm] + KLMA_80174 [endoplasmic reticulum]

13791. KLMA_80174_Survaliancecplx formation of misfoled protein_Yos9p_Hrd1p_Hrd3p
   8 Ubiquitin for Transfer [cytoplasm] + KLMA_80174_misf_G5 [endoplasmic reticulum] => 8 Ubiquitin [cytoplasm] + KLMA 80174 misf G6 [cytoplasm]

13792. KLMA 80174 mature LDSV Arf1p Sec3p Sec5p Sec6p Sec8p Sec10p Sec15p Exo70p Exo84p Sec4p Chc1p Clc1p
   H2O [cytoplasm] + GTP [cytoplasm] + KLMA 80174 mature[Golgi] [Golgi] => H+ [cytoplasm] + phosphate [cytoplasm] + GDP [cytoplasm] + KLMA_80174_folding [cell envelope]

13793. r_1415_1_fwd_complex_formation
   KLMA_80174_folding [cell envelope] => r 1415 1 fwd complex [cytoplasm]

13794. r_1415_1_rvs_complex_formation
   KLMA_80174_folding [cell envelope] => r 1415 1 rvs complex [cytoplasm]

13795. r_1425_2_fwd_complex_formation
   KLMA_80174_folding [cell envelope] => r 1425 2 fwd complex [cytoplasm]

13796. r_1425_2_rvs_complex_formation
   KLMA_80174_folding [cell envelope] => r 1425 2 rvs complex [cytoplasm]

13797. r_1435_1_fwd_complex_formation
   KLMA_80174_folding [cell envelope] => r 1435 1 fwd complex [cytoplasm]

13798. r_1435_1_rvs_complex_formation
   KLMA_80174_folding [cell envelope] => r 1435 1 rvs complex [cytoplasm]

13799. r_1436_1_fwd_complex_formation
   KLMA_80174_folding [cell envelope] => r 1436 1 fwd complex [cytoplasm]

13800. r_1436_1_rvs_complex_formation
   KLMA_80174_folding [cell envelope] => r 1436 1 rvs complex [cytoplasm]

13801. r_1441_1_fwd_complex_formation
   KLMA_80174_folding [cell envelope] => r 1441 1 fwd complex [cytoplasm]

13802. r_1441_1_rvs_complex_formation
   KLMA_80174_folding [cell envelope] => r 1441 1 rvs complex [cytoplasm]

13803. r_1451_1_fwd_complex_formation
   KLMA_80174_folding [cell envelope] => r 1451 1 fwd complex [cytoplasm]

13804. r_1451_1_rvs_complex_formation
   KLMA_80174_folding [cell envelope] => r 1451 1 rvs complex [cytoplasm]

13805. r_1452_2_fwd_complex_formation
   KLMA_80174_folding [cell envelope] => r 1452 2 fwd complex [cytoplasm]

13806. r_1452_2_rvs_complex_formation
   KLMA_80174_folding [cell envelope] => r 1452 2 rvs complex [cytoplasm]

13807. r_1453_1_fwd_complex_formation
   KLMA_80174_folding [cell envelope] => r 1453 1 fwd complex [cytoplasm]

13808. r_1453_1_rvs_complex_formation
   KLMA_80174_folding [cell envelope] => r 1453 1 rvs complex [cytoplasm]

13809. r_1454_1_fwd_complex_formation
   KLMA_80174_folding [cell envelope] => r 1454 1 fwd complex [cytoplasm]

13810. r_1454_1_rvs_complex_formation
   KLMA_80174_folding [cell envelope] => r 1454 1 rvs complex [cytoplasm]

13811. r_1455_2_fwd_complex_formation
   KLMA_80174_folding [cell envelope] => r 1455 2 fwd complex [cytoplasm]

13812. r_1455_2_rvs_complex_formation
   KLMA_80174_folding [cell envelope] => r 1455 2 rvs complex [cytoplasm]

13813. r_1456_1_fwd_complex_formation
   KLMA_80174_folding [cell envelope] => r 1456 1 fwd complex [cytoplasm]

13814. r_1456_1_rvs_complex_formation
   KLMA_80174_folding [cell envelope] => r 1456 1 rvs complex [cytoplasm]

13815. r_1457_2_fwd_complex_formation
   KLMA_80174_folding [cell envelope] => r 1457 2 fwd complex [cytoplasm]

13816. r_1457_2_rvs_complex_formation
   KLMA_80174_folding [cell envelope] => r 1457 2 rvs complex [cytoplasm]

13817. r_1458_1_fwd_complex_formation
   KLMA_80174_folding [cell envelope] => r 1458 1 fwd complex [cytoplasm]

13818. r_1458_1_rvs_complex_formation
   KLMA_80174_folding [cell envelope] => r 1458 1 rvs complex [cytoplasm]

13819. r_1459_1_fwd_complex_formation
   KLMA_80174_folding [cell envelope] => r 1459 1 fwd complex [cytoplasm]

13820. r_1459_1_rvs_complex_formation
   KLMA_80174_folding [cell envelope] => r 1459 1 rvs complex [cytoplasm]

13821. r_1460_2_fwd_complex_formation
   KLMA_80174_folding [cell envelope] => r 1460 2 fwd complex [cytoplasm]

13822. r_1460_2_rvs_complex_formation
   KLMA_80174_folding [cell envelope] => r 1460 2 rvs complex [cytoplasm]

13823. r_1461_1_fwd_complex_formation
   KLMA_80174_folding [cell envelope] => r 1461 1 fwd complex [cytoplasm]

13824. r_1461_1_rvs_complex_formation
   KLMA_80174_folding [cell envelope] => r 1461 1 rvs complex [cytoplasm]

13825. r_1464_2_fwd_complex_formation
   KLMA_80174_folding [cell envelope] => r 1464 2 fwd complex [cytoplasm]

13826. r_1464_2_rvs_complex_formation
   KLMA_80174_folding [cell envelope] => r 1464 2 rvs complex [cytoplasm]

13827. r_1465_1_fwd_complex_formation
   KLMA_80174_folding [cell envelope] => r 1465 1 fwd complex [cytoplasm]

13828. r_1465_1_rvs_complex_formation
   KLMA_80174_folding [cell envelope] => r 1465 1 rvs complex [cytoplasm]

13829. r_1467_2_fwd_complex_formation
   KLMA_80174_folding [cell envelope] => r 1467 2 fwd complex [cytoplasm]

13830. r_1467_2_rvs_complex_formation
   KLMA_80174_folding [cell envelope] => r 1467 2 rvs complex [cytoplasm]

13831. r_1468_1_fwd_complex_formation
   KLMA_80174_folding [cell envelope] => r 1468 1 fwd complex [cytoplasm]

13832. r_1468_1_rvs_complex_formation
   KLMA_80174_folding [cell envelope] => r 1468 1 rvs complex [cytoplasm]

13833. r_1469_1_fwd_complex_formation
   KLMA_80174_folding [cell envelope] => r 1469 1 fwd complex [cytoplasm]

13834. r_1469_1_rvs_complex_formation
   KLMA_80174_folding [cell envelope] => r 1469 1 rvs complex [cytoplasm]

13835. r_1471_1_fwd_complex_formation
   KLMA_80174_folding [cell envelope] => r 1471 1 fwd complex [cytoplasm]

13836. r_1471_1_rvs_complex_formation
   KLMA_80174_folding [cell envelope] => r 1471 1 rvs complex [cytoplasm]

13837. r_1472_1_fwd_complex_formation
   KLMA_80174_folding [cell envelope] => r 1472 1 fwd complex [cytoplasm]

13838. r_1472_1_rvs_complex_formation
   KLMA_80174_folding [cell envelope] => r 1472 1 rvs complex [cytoplasm]

13839. r_1473_1_fwd_complex_formation
   KLMA_80174_folding [cell envelope] => r 1473 1 fwd complex [cytoplasm]

13840. r_1473_1_rvs_complex_formation
   KLMA_80174_folding [cell envelope] => r 1473 1 rvs complex [cytoplasm]

13841. r_1474_1_fwd_complex_formation
   KLMA_80174_folding [cell envelope] => r 1474 1 fwd complex [cytoplasm]

13842. r_1474_1_rvs_complex_formation
   KLMA_80174_folding [cell envelope] => r 1474 1 rvs complex [cytoplasm]

13843. KLMA_80179_Post_translation_PSTA_sec_BIP_NEFS_complex
   13 ATP [cytoplasm] + 13 H2O [cytoplasm] + KLMA 80179 translocate 3 [cytoplasm] => 13 H+ [cytoplasm] + 13 ADP [cytoplasm] + 13 phosphate [cytoplasm] + KLMA_80179 [endoplasmic reticulum]

13844. KLMA_80179_Survaliancecplx formation of misfoled protein_Yos9p_Hrd1p_Hrd3p
   8 Ubiquitin for Transfer [cytoplasm] + KLMA_80179_misf_G5 [endoplasmic reticulum] => 8 Ubiquitin [cytoplasm] + KLMA 80179 misf G6 [cytoplasm]

13845. KLMA 80179 mature LDSV Arf1p Sec3p Sec5p Sec6p Sec8p Sec10p Sec15p Exo70p Exo84p Sec4p Chc1p Clc1p
   H2O [cytoplasm] + GTP [cytoplasm] + KLMA 80179 mature[Golgi] [Golgi] => H+ [cytoplasm] + phosphate [cytoplasm] + GDP [cytoplasm] + KLMA_80179_folding [cell envelope]

13846. r_1703_5_complex_formation
   KLMA_80179_folding [cell envelope] => r 1703 5 complex [cytoplasm]

13847. KLMA_80185 Signal peptidase
   H2O [cytoplasm] + KLMA 80185 translocate 3 [cytoplasm] => KLMA_80185 [endoplasmic reticulum] + KLMA_80185_sp [endoplasmic reticulum]

13848. KLMA_80185_export sp to cytosol
   KLMA_80185_sp [endoplasmic reticulum] => KLMA 80185 sp [cytoplasm]

13849. KLMA_80185_Survaliancecplx formation of misfoled protein_Yos9p_Hrd1p_Hrd3p
   8 Ubiquitin for Transfer [cytoplasm] + KLMA_80185_misf_G5 [endoplasmic reticulum] => 8 Ubiquitin [cytoplasm] + KLMA 80185 misf G6 [cytoplasm]

13850. KLMA 80185 mature HDSVI Arf1p Pep12p Swa2p Chc1p Clc1p Apl4p Apl2p Apm1p Aps1p
   H2O [cytoplasm] + GTP [cytoplasm] + KLMA 80185 mature[Golgi] [Golgi] => H+ [cytoplasm] + phosphate [cytoplasm] + GDP [cytoplasm] + KLMA_80185_mature [cell envelope]

13851. KLMA 80185 mature HDSVII Vps1p Chc1p Clc1p
   H2O [cytoplasm] + GTP [cytoplasm] + KLMA_80185_mature [cell envelope] => H+ [cytoplasm] + phosphate [cytoplasm] + GDP [cytoplasm] + KLMA 80185 folding [extracellular]

13852. r_0111_1_complex_formation
   KLMA 80185 folding [extracellular] => r 0111 1 complex [cytoplasm]

13853. KLMA_80197 Signal peptidase
   H2O [cytoplasm] + KLMA 80197 translocate 3 [cytoplasm] => KLMA_80197 [endoplasmic reticulum] + KLMA_80197_sp [endoplasmic reticulum]

13854. KLMA_80197_ERNG_NG_OSTC_complex ER N-glycosylation
   9 Glucose(3)Mannose(9)GlucoseNAc(2)-PP-dolichol [endoplasmic reticulum] + KLMA_80197 [endoplasmic reticulum] => 9 dolichyl phosphate[endoplasmic reticulum] + KLMA_80197_G3M9 [endoplasmic reticulum]

13855. KLMA_80197_export sp to cytosol
   KLMA_80197_sp [endoplasmic reticulum] => KLMA 80197 sp [cytoplasm]

13856. KLMA_80197_M9_Survaliancecplx formation of misfoled protein_Yos9p_Hrd1p_Hrd3p
   8 Ubiquitin for Transfer [cytoplasm] + KLMA_80197_M9_misf_G5 [endoplasmic reticulum] => 8 Ubiquitin [cytoplasm] + KLMA 80197 M9 misf G6 [cytoplasm]

13857. KLMA 80197 M9 ERAD sec Dsk2p Rad23p Png1p Uba1p complex
   KLMA 80197 M9 misf G6 [cytoplasm] => 18 N-acetyl-alpha-D-glucosamine 1-phosphate [cytoplasm] + 63 D-mannose [endoplasmic reticulum] + KLMA 80197 misfolding [cytoplasm]

13858. KLMA 80197 M8 GNG G4 mature LDSV Arf1p Sec3p Sec5p Sec6p Sec8p Sec10p Sec15p Exo70p Exo84p Sec4p Chc1p Clc1p
   H2O [cytoplasm] + GTP [cytoplasm] + KLMA 80197 M8 GNG G4 mature[Golgi] [Golgi] => H+ [cytoplasm] + phosphate [cytoplasm] + GDP [cytoplasm] + KLMA_80197_folding [cell envelope]

13859. r_0112_3_fwd_complex_formation
   KLMA_80197_folding [cell envelope] => r 0112 3 fwd complex [cytoplasm]

13860. r_0112_3_rvs_complex_formation
   KLMA_80197_folding [cell envelope] => r 0112 3 rvs complex [cytoplasm]

13861. KLMA_80204 Signal peptidase
   H2O [cytoplasm] + KLMA 80204 translocate 3 [cytoplasm] => KLMA_80204 [endoplasmic reticulum] + KLMA_80204_sp [endoplasmic reticulum]

13862. KLMA_80204_export sp to cytosol
   KLMA_80204_sp [endoplasmic reticulum] => KLMA 80204 sp [cytoplasm]

13863. KLMA_80204_ERADM_sec_Sbh1p_Sss1p_Ssh1p_Cdc48p_Ubx2p_Ufd1p_Npl4p_complex
   8 Ubiquitin for Transfer [cytoplasm] + KLMA_80204_misf_G5 [endoplasmic reticulum] => 8 Ubiquitin [cytoplasm] + KLMA 80204 misf G6 [cytoplasm]

13864. KLMA 80204 mature GLER COPI formation Arf1p Gea1p Gea2p Rer1p Erd2p Cop1p Sec26p Sec27p Sec21p Ret2p Sec28p Ret3p
   2 H2O [cytoplasm] + 2 GTP [cytoplasm] + KLMA 80204 mature[Golgi] [Golgi] => 2 H+ [cytoplasm] + 2 phosphate [cytoplasm] + 2 GDP [cytoplasm] + KLMA 80204 mature COPI G1 [cytoplasm]

13865. KLMA 80204 mature GLER COPI uncoating and fission Rer1p Ret2p Cop1p Sec27p Sec21p Bet1p
   KLMA 80204 mature COPI G1 [cytoplasm] => KLMA_80204_mature [endoplasmic reticulum]

13866. KLMA_80204_mature_GLER3_final demand
   KLMA_80204_mature [endoplasmic reticulum] => KLMA_80204_folding [endoplasmic reticulum membrane]

13867. r_1173_4_fwd_complex_formation
   KLMA_80204_folding [endoplasmic reticulum membrane] => r 1173 4 fwd complex [cytoplasm]

13868. r_1173_4_rvs_complex_formation
   KLMA_80204_folding [endoplasmic reticulum membrane] => r 1173 4 rvs complex [cytoplasm]

13869. KLMA_80208_Post_translation_PSTA_sec_BIP_NEFS_complex
   14 ATP [cytoplasm] + 14 H2O [cytoplasm] + KLMA 80208 translocate 3 [cytoplasm] => 14 H+ [cytoplasm] + 14 ADP [cytoplasm] + 14 phosphate [cytoplasm] + KLMA_80208 [endoplasmic reticulum]

13870. KLMA_80208_Survaliancecplx formation of misfoled protein_Yos9p_Hrd1p_Hrd3p
   8 Ubiquitin for Transfer [cytoplasm] + KLMA_80208_misf_G5 [endoplasmic reticulum] => 8 Ubiquitin [cytoplasm] + KLMA 80208 misf G6 [cytoplasm]

13871. KLMA 80208 mature LDSV Arf1p Sec3p Sec5p Sec6p Sec8p Sec10p Sec15p Exo70p Exo84p Sec4p Chc1p Clc1p
   H2O [cytoplasm] + GTP [cytoplasm] + KLMA 80208 mature[Golgi] [Golgi] => H+ [cytoplasm] + phosphate [cytoplasm] + GDP [cytoplasm] + KLMA_80208_folding [cell envelope]

13872. r_0455_6_complex_formation
   KLMA_80208_folding [cell envelope] => r 0455 6 complex [cytoplasm]

13873. Importing KLMA_80221 into m
   KLMA 80221 peptide [cytoplasm] => KLMA 80221 peptide [mitochondrion]

13874. export KLMA_80221 subunit from m
   KLMA 80221 subunit [mitochondrion] => KLMA 80221 subunit [cytoplasm]

13875. KLMA_80225 Signal peptidase
   H2O [cytoplasm] + KLMA 80225 translocate 3 [cytoplasm] => KLMA_80225 [endoplasmic reticulum] + KLMA_80225_sp [endoplasmic reticulum]

13876. KLMA_80225_OG_EROG_Pmt2p_Pmt5p_Pmt1p_Pmt6p_Pmt4p_Pmt3p_complex ER O-glycosylation
   dolichyl D-mannosyl phosphate [endoplasmic reticulum] + KLMA_80225 [endoplasmic reticulum] => dolichyl phosphate[endoplasmic reticulum] + KLMA_80225_OG_M1 [endoplasmic reticulum]

13877. KLMA_80225_export sp to cytosol
   KLMA_80225_sp [endoplasmic reticulum] => KLMA 80225 sp [cytoplasm]

13878. KLMA_80225_OG_M1_Survaliancecplx formation of misfoled protein_Yos9p_Hrd1p_Hrd3p
   8 Ubiquitin for Transfer [cytoplasm] + KLMA_80225_OG_M1_misf_G5 [endoplasmic reticulum] => 8 Ubiquitin [cytoplasm] + KLMA 80225 OG M1 misf G6 [cytoplasm]

13879. KLMA 80225 OG M1 ERAD sec Dsk2p Rad23p Png1p Uba1p complex
   KLMA 80225 OG M1 misf G6 [cytoplasm] => D-mannose [endoplasmic reticulum] + KLMA 80225 misfolding [cytoplasm]

13880. KLMA_80229 Signal peptidase
   H2O [cytoplasm] + KLMA 80229 translocate 3 [cytoplasm] => KLMA_80229 [endoplasmic reticulum] + KLMA_80229_sp [endoplasmic reticulum]

13881. KLMA_80229_ERNG_NG_OSTC_complex ER N-glycosylation
   Glucose(3)Mannose(9)GlucoseNAc(2)-PP-dolichol [endoplasmic reticulum] + KLMA_80229 [endoplasmic reticulum] => dolichyl phosphate[endoplasmic reticulum] + KLMA_80229_G3M9 [endoplasmic reticulum]

13882. KLMA_80229_export sp to cytosol
   KLMA_80229_sp [endoplasmic reticulum] => KLMA 80229 sp [cytoplasm]

13883. KLMA 80229 M9 ERADM sec Sbh1p Sss1p Ssh1p Cdc48p Ubx2p Ufd1p Npl4p complex
   8 Ubiquitin for Transfer [cytoplasm] + KLMA_80229_M9_misf_G5 [endoplasmic reticulum] => 8 Ubiquitin [cytoplasm] + KLMA 80229 M9 misf G6 [cytoplasm]

13884. KLMA 80229 M9 ERAD sec Dsk2p Rad23p Png1p Uba1p complex
   KLMA 80229 M9 misf G6 [cytoplasm] => 2 N-acetyl-alpha-D-glucosamine 1-phosphate [cytoplasm] + 7 D-mannose [endoplasmic reticulum] + KLMA 80229 misfolding [cytoplasm]

13885. KLMA 80229 M8 GNG G4 mature GLER COPI formation Arf1p Gea1p Gea2p Rer1p Erd2p Cop1p Sec26p Sec27p Sec21p Ret2p Sec28p Ret3p
   2 H2O [cytoplasm] + 2 GTP [cytoplasm] + KLMA 80229 M8 GNG G4 mature[Golgi] [Golgi] => 2 H+ [cytoplasm] + 2 phosphate [cytoplasm] + 2 GDP [cytoplasm] + KLMA 80229 M8 GNG G4 mature COPI G1 [cytoplasm]

13886. KLMA 80229 M8 GNG G4 mature GLER COPI uncoating and fission Rer1p Ret2p Cop1p Sec27p Sec21p Bet1p
   KLMA 80229 M8 GNG G4 mature COPI G1 [cytoplasm] => KLMA_80229_mature [endoplasmic reticulum]

13887. KLMA_80229_M8_GNG_G4_mature_GLER3_final demand
   KLMA_80229_mature [endoplasmic reticulum] => KLMA_80229_folding [endoplasmic reticulum membrane]

13888. r_1173_3_fwd_complex_formation
   KLMA_80229_folding [endoplasmic reticulum membrane] => r 1173 3 fwd complex [cytoplasm]

13889. r_1173_3_rvs_complex_formation
   KLMA_80229_folding [endoplasmic reticulum membrane] => r 1173 3 rvs complex [cytoplasm]

13890. Importing KLMA_80233 into vm
   KLMA 80233 peptide [cytoplasm] => KLMA_80233_peptide [vacuolar membrane]

13891. export KLMA_80233 subunit from vm
   KLMA_80233_subunit [vacuolar membrane] => KLMA 80233 subunit [cytoplasm]

13892. KLMA_80235_Post_translation_PSTB_sec_Get1_Get2_complex
   KLMA 80235 translocate 2 [cytoplasm] => KLMA_80235 [endoplasmic reticulum]

13893. KLMA_80235_GPI_G6_Survaliancecplx formation of misfoled protein_Yos9p_Hrd1p_Hrd3p
   8 Ubiquitin for Transfer [cytoplasm] + KLMA_80235_GPI_G6_misf_G5 [endoplasmic reticulum] => 8 Ubiquitin [cytoplasm] + KLMA 80235 GPI G6 misf G6 [cytoplasm]

13894. KLMA 80235 GPI G6 mature LDSV Arf1p Sec3p Sec5p Sec6p Sec8p Sec10p Sec15p Exo70p Exo84p Sec4p Chc1p Clc1p
   H2O [cytoplasm] + GTP [cytoplasm] + KLMA 80235 GPI G6 mature[Golgi] [Golgi] => H+ [cytoplasm] + phosphate [cytoplasm] + GDP [cytoplasm] + KLMA_80235_folding [cell envelope]

Subsystem: Transport